# Nucleotide metabolism - Bacillus subtilis subsp. subtilis BSP1
KEGG pathway bsl01232
Organism: Bacillus subtilis subsp. subtilis BSP1 (Prokaryotes > Bacteria > Bacilli > Bacillus)
The steps and any description are KEGG's general ones. This genome's genes are matched to them by orthology.
Class: Pathway map

Deoxyribonucleotide biosynthesis, ADP/GDP/CDP/UDP => dATP/dGTP/dCTP/dUTP (module M00053, complete in this genome):
1. ADP => dADP. dADP + Thioredoxin disulfide + H2O <=> Thioredoxin + ADP (R02017, EC 1.17.4.1). Catalysed by ribonucleoside-diphosphate reductase alpha chain: A7A1_1297; ribonucleoside-diphosphate reductase beta chain: A7A1_1298.
2. dADP <=> dATP. ATP + dADP <=> ADP + dATP (R01137, EC 2.7.4.6). Catalysed by nucleoside-diphosphate kinase: A7A1_2962.
3. New starting compound: GDP => dGDP. dGDP + Thioredoxin disulfide + H2O <=> GDP + Thioredoxin (R02019, EC 1.17.4.1). Catalysed by ribonucleoside-diphosphate reductase alpha chain: A7A1_1297; ribonucleoside-diphosphate reductase beta chain: A7A1_1298.
4. dGDP <=> dGTP. ATP + dGDP <=> ADP + dGTP (R01857, EC 2.7.4.6). Catalysed by nucleoside-diphosphate kinase: A7A1_2962.
5. New starting compound: CDP => dCDP. dCDP + Thioredoxin disulfide + H2O <=> Thioredoxin + CDP (R02024, EC 1.17.4.1). Catalysed by ribonucleoside-diphosphate reductase alpha chain: A7A1_1297; ribonucleoside-diphosphate reductase beta chain: A7A1_1298.
6. dCDP <=> dCTP. ATP + dCDP <=> ADP + dCTP (R02326, EC 2.7.4.6). Catalysed by nucleoside-diphosphate kinase: A7A1_2962.
7. New starting compound: UDP <=> dUDP. dUDP + Thioredoxin disulfide + H2O <=> Thioredoxin + UDP (R02018, EC 1.17.4.1). Catalysed by ribonucleoside-diphosphate reductase alpha chain: A7A1_1297; ribonucleoside-diphosphate reductase beta chain: A7A1_1298.
8. dUDP <=> dUTP. ATP + dUDP <=> ADP + dUTP (R02331, EC 2.7.4.6). Catalysed by nucleoside-diphosphate kinase: A7A1_2962.

Pyrimidine deoxyribonucleotide biosynthesis, UDP => dTTP (module M00938, complete in this genome):
1. UDP <=> dUDP. Reaction R02018 (A7A1_1297, A7A1_1298), as in step 7 of module M00053.
2. dUDP <=> dUTP. Reaction R02331 (A7A1_2962), as in step 8 of module M00053.
3. dUTP => dUMP. dUTP + H2O <=> dUMP + Diphosphate (R02100, EC 3.6.1.23). Catalysed by dUTP diphosphatase: A7A1_3314.
4. dUMP => dTMP. dUMP + 5,10-Methylenetetrahydrofolate <=> Dihydrofolate + dTMP (R02101, EC 2.1.1.45). Catalysed by thymidylate synthase: A7A1_2868, A7A1_3312.
5. dTMP => dTDP. ATP + dTMP <=> ADP + dTDP (R02094, EC 2.7.4.9). Catalysed by dTMP kinase: A7A1_1803.
6. dTDP <=> dTTP. ATP + dTDP <=> ADP + dTTP (R02093, EC 2.7.4.6). Catalysed by nucleoside-diphosphate kinase: A7A1_2962.

Guanine ribonucleotide biosynthesis, IMP => GDP,GTP (module M00050, complete in this genome):
1. IMP => Xanthosine 5'-phosphate. IMP + NAD+ + H2O <=> Xanthosine 5'-phosphate + NADH + H+ (R01130, EC 1.1.1.205). Catalysed by IMP dehydrogenase: A7A1_1224.
2. Xanthosine 5'-phosphate => GMP. ATP + Xanthosine 5'-phosphate + Ammonia <=> AMP + Diphosphate + GMP (R01230, EC 6.3.5.2). Catalysed by GMP synthase (glutamine-hydrolysing): A7A1_2413. Alternatively: ATP + Xanthosine 5'-phosphate + L-Glutamine + H2O <=> AMP + Diphosphate + GMP + L-Glutamate (R01231, EC 6.3.5.2). Catalysed by GMP synthase (glutamine-hydrolysing): A7A1_2413.
3. GMP <=> GDP. ATP + GMP <=> ADP + GDP (R00332, EC 2.7.4.8). Catalysed by guanylate kinase: A7A1_3517.
4. GDP <=> GTP. ATP + GDP <=> ADP + GTP (R00330, EC 2.7.4.6). Catalysed by nucleoside-diphosphate kinase: A7A1_2962.

Pyrimidine ribonucleotide biosynthesis, UMP => UDP/UTP,CDP/CTP (module M00052, complete in this genome):
1. UMP <=> UDP. ATP + UMP <=> ADP + UDP (R00158, EC 2.7.4.22). Catalysed by uridylate kinase: A7A1_3433.
2. UDP <=> UTP. ATP + UDP <=> ADP + UTP (R00156, EC 2.7.4.6). Catalysed by nucleoside-diphosphate kinase: A7A1_2962.
3. UTP => CTP. ATP + UTP + Ammonia <=> ADP + Orthophosphate + CTP (R00571, EC 6.3.4.2). Catalysed by CTP synthase: A7A1_2727. Alternatively: ATP + UTP + L-Glutamine + H2O <=> ADP + Orthophosphate + CTP + L-Glutamate (R00573, EC 6.3.4.2). Catalysed by CTP synthase: A7A1_2727.
4. CTP <=> CDP. ATP + CDP <=> ADP + CTP (R00570, EC 2.7.4.6). Catalysed by nucleoside-diphosphate kinase: A7A1_2962.

Adenine ribonucleotide degradation, AMP => Urate (module M00958, complete in this genome):
1. AMP => IMP. Reaction R00181. No gene is listed for this step.
2. IMP => Inosine. IMP + H2O <=> Inosine + Orthophosphate (R01126, EC 3.1.3.5). Catalysed by 5'-nucleotidase: A7A1_2343; 2',3'-cyclic-nucleotide 2'-phosphodiesterase / 3'-nucleotidase / 5'-nucleotidase: A7A1_0633.
3. From the substrate of step 1: AMP => Adenosine. AMP + H2O <=> Adenosine + Orthophosphate (R00183, EC 3.1.3.5). Catalysed by 5'-nucleotidase: A7A1_2343; 2',3'-cyclic-nucleotide 2'-phosphodiesterase / 3'-nucleotidase / 5'-nucleotidase: A7A1_0633.
4. Adenosine => Inosine. Adenosine + H2O <=> Inosine + Ammonia (R01560, EC 3.5.4.4). Catalysed by purine-nucleoside/S-methyl-5'-thioadenosine phosphorylase / adenosine deaminase: A7A1_0488.
5. Inosine <=> Hypoxanthine. Inosine + Orthophosphate <=> Hypoxanthine + alpha-D-Ribose 1-phosphate (R01863, EC 2.4.2.1). Catalysed by purine-nucleoside phosphorylase: A7A1_3043; purine-nucleoside phosphorylase: A7A1_2834; purine-nucleoside/S-methyl-5'-thioadenosine phosphorylase / adenosine deaminase: A7A1_0488.
6. Hypoxanthine => Xanthine. Hypoxanthine + NAD+ + H2O <=> Xanthine + NADH + H+ (R01768, EC 1.17.1.4). Catalysed by xanthine dehydrogenase molybdenum-binding subunit: A7A1_2464; xanthine dehydrogenase FAD-binding subunit: A7A1_2465; xanthine dehydrogenase iron-sulfur-binding subunit: A7A1_2463.
7. Xanthine => Urate. Xanthine + NAD+ + H2O <=> Urate + NADH + H+ (R02103, EC 1.17.1.4). Catalysed by xanthine dehydrogenase molybdenum-binding subunit: A7A1_2464; xanthine dehydrogenase FAD-binding subunit: A7A1_2465; xanthine dehydrogenase iron-sulfur-binding subunit: A7A1_2463.

Adenine ribonucleotide biosynthesis, IMP => ADP,ATP (module M00049, complete in this genome):
1. IMP => N6-(1,2-Dicarboxyethyl)-AMP. GTP + IMP + L-Aspartate <=> GDP + Orthophosphate + N6-(1,2-Dicarboxyethyl)-AMP (R01135, EC 6.3.4.4). Catalysed by adenylosuccinate synthase: A7A1_1239.
2. N6-(1,2-Dicarboxyethyl)-AMP => AMP. N6-(1,2-Dicarboxyethyl)-AMP <=> Fumarate + AMP (R01083, EC 4.3.2.2). Catalysed by adenylosuccinate lyase: A7A1_3109.
3. AMP <=> ADP. ATP + AMP <=> 2 ADP (R00127, EC 2.7.4.3). Catalysed by adenylate kinase: A7A1_0069.
4. ADP <=> ATP. ATP + NDP <=> ADP + Nucleoside triphosphate (R00331, EC 2.7.4.6). Catalysed by nucleoside-diphosphate kinase: A7A1_2962.

Guanine ribonucleotide degradation, GMP => Urate (module M00959, complete in this genome):
1. GMP => Guanosine. GMP + H2O <=> Guanosine + Orthophosphate (R01227, EC 3.1.3.5). Catalysed by 5'-nucleotidase: A7A1_2343; 2',3'-cyclic-nucleotide 2'-phosphodiesterase / 3'-nucleotidase / 5'-nucleotidase: A7A1_0633.
2. Guanosine <=> Guanine. Guanosine + Orthophosphate <=> Guanine + alpha-D-Ribose 1-phosphate (R02147, EC 2.4.2.1). Catalysed by purine-nucleoside phosphorylase: A7A1_3043; purine-nucleoside phosphorylase: A7A1_2834; purine-nucleoside/S-methyl-5'-thioadenosine phosphorylase / adenosine deaminase: A7A1_0488.
3. Guanine => Xanthine. Guanine + H2O <=> Xanthine + Ammonia (R01676, EC 3.5.4.3). Catalysed by guanine deaminase: A7A1_1461.
4. Xanthine => Urate. Reaction R02103 (A7A1_2464, A7A1_2465, A7A1_2463), as in step 7 of module M00958.

Further reactions:
- Adenine <=> AMP. AMP + Diphosphate <=> Adenine + 5-Phospho-alpha-D-ribose 1-diphosphate (R00190, EC 2.4.2.7). Catalysed by adenine phosphoribosyltransferase: A7A1_0403.
- Adenine => Hypoxanthine. Adenine + H2O <=> Hypoxanthine + Ammonia (R01244, EC 3.5.4.2). Catalysed by adenine deaminase: A7A1_0576, A7A1_3121.
- Hypoxanthine => IMP. IMP + Diphosphate <=> Hypoxanthine + 5-Phospho-alpha-D-ribose 1-diphosphate (R01132, EC 2.4.2.8). Catalysed by hypoxanthine phosphoribosyltransferase: A7A1_0880.
- GMP => IMP. IMP + Ammonia + NADP+ <=> GMP + NADPH + H+ (R01134, EC 1.7.1.7). Catalysed by GMP reductase: A7A1_2325.
- Deoxyguanosine => dGMP. ATP + Deoxyguanosine <=> ADP + dGMP (R01967, EC 2.7.1.113). Catalysed by deoxyguanosine kinase: A7A1_1230.
- dGMP => Deoxyguanosine. dGMP + H2O <=> Deoxyguanosine + Orthophosphate (R01968, EC 3.1.3.5). Catalysed by 5'-nucleotidase: A7A1_2343; 2',3'-cyclic-nucleotide 2'-phosphodiesterase / 3'-nucleotidase / 5'-nucleotidase: A7A1_0633.
- Deoxyguanosine <=> Guanine. Deoxyguanosine + Orthophosphate <=> Guanine + 2-Deoxy-D-ribose 1-phosphate (R01969, EC 2.4.2.1). Catalysed by purine-nucleoside phosphorylase: A7A1_3043; purine-nucleoside phosphorylase: A7A1_2834.
- Guanine => GMP. GMP + Diphosphate <=> Guanine + 5-Phospho-alpha-D-ribose 1-diphosphate (R01229, EC 2.4.2.22, 2.4.2.8). Catalysed by hypoxanthine phosphoribosyltransferase: A7A1_0880; xanthine phosphoribosyltransferase: A7A1_2893.
- dGMP <=> dGDP. ATP + dGMP <=> ADP + dGDP (R02090, EC 2.7.4.8). Catalysed by guanylate kinase: A7A1_3517.
- Uracil => UMP. UMP + Diphosphate <=> Uracil + 5-Phospho-alpha-D-ribose 1-diphosphate (R00966, EC 2.4.2.9). Catalysed by uracil phosphoribosyltransferase: A7A1_1022; pyrimidine operon attenuation protein / uracil phosphoribosyltransferase: A7A1_0478.
- UMP => Uridine. UMP + H2O <=> Uridine + Orthophosphate (R00963, EC 3.1.3.5). Catalysed by 5'-nucleotidase: A7A1_2343; 2',3'-cyclic-nucleotide 2'-phosphodiesterase / 3'-nucleotidase / 5'-nucleotidase: A7A1_0633.
- Uridine => UMP. ATP + Uridine <=> ADP + UMP (R00964, EC 2.7.1.48). Catalysed by uridine kinase: A7A1_0375.
- Uridine => UMP. GTP + Uridine <=> GDP + UMP (R00968, EC 2.7.1.48). Catalysed by uridine kinase: A7A1_0375.
- Uridine <=> Uracil. Uridine + Orthophosphate <=> Uracil + alpha-D-Ribose 1-phosphate (R01876, EC 2.4.2.2). Catalysed by pyrimidine-nucleoside phosphorylase: A7A1_2001.
- CMP => Cytidine. CMP + H2O <=> Cytidine + Orthophosphate (R00511, EC 3.1.3.5). Catalysed by 5'-nucleotidase: A7A1_2343; 2',3'-cyclic-nucleotide 2'-phosphodiesterase / 3'-nucleotidase / 5'-nucleotidase: A7A1_0633.
- Cytidine => CMP. ATP + Cytidine <=> ADP + CMP (R00513, EC 2.7.1.48). Catalysed by uridine kinase: A7A1_0375.
- CMP <=> CDP. ATP + CMP <=> ADP + CDP (R00512, EC 2.7.4.25). Catalysed by CMP/dCMP kinase: A7A1_2978.
- Cytidine => CMP. GTP + Cytidine <=> GDP + CMP (R00517, EC 2.7.1.48). Catalysed by uridine kinase: A7A1_0375.
- Cytidine => Uridine. Cytidine + H2O <=> Uridine + Ammonia (R01878, EC 3.5.4.5). Catalysed by cytidine deaminase: A7A1_3220.
- Cytidine <=> Cytosine. Cytidine + Orthophosphate <=> Cytosine + alpha-D-Ribose 1-phosphate (R02296, EC 2.4.2.2). Catalysed by pyrimidine-nucleoside phosphorylase: A7A1_2001.
- dCMP => dUMP. dCMP + H2O <=> dUMP + Ammonia (R01663, EC 3.5.4.12). Catalysed by dCMP deaminase: A7A1_0871.
- dUMP => dUDP. ATP + dUMP <=> ADP + dUDP (R02098, EC 2.7.4.9). Catalysed by dTMP kinase: A7A1_1803.
- dUMP => Deoxyuridine. dUMP + H2O <=> Deoxyuridine + Orthophosphate (R02102, EC 3.1.3.5). Catalysed by 5'-nucleotidase: A7A1_2343; 2',3'-cyclic-nucleotide 2'-phosphodiesterase / 3'-nucleotidase / 5'-nucleotidase: A7A1_0633.
- Deoxyuridine => dUMP. ATP + Deoxyuridine <=> ADP + dUMP (R02099, EC 2.7.1.21). Catalysed by thymidine kinase: A7A1_2736.
- dCMP => Deoxycytidine. dCMP + H2O <=> Deoxycytidine + Orthophosphate (R01664, EC 3.1.3.5). Catalysed by 5'-nucleotidase: A7A1_2343; 2',3'-cyclic-nucleotide 2'-phosphodiesterase / 3'-nucleotidase / 5'-nucleotidase: A7A1_0633.
- Deoxycytidine => dCMP. ATP + Deoxycytidine <=> ADP + dCMP (R01666, EC 2.7.1.74). Catalysed by deoxyadenosine/deoxycytidine kinase: A7A1_1229.
- dCMP <=> dCDP. ATP + dCMP <=> ADP + dCDP (R01665, EC 2.7.4.25). Catalysed by CMP/dCMP kinase: A7A1_2978.
- Deoxycytidine => Deoxyuridine. Deoxycytidine + H2O <=> Deoxyuridine + Ammonia (R02485, EC 3.5.4.5). Catalysed by cytidine deaminase: A7A1_3220.
- dTMP => Thymidine. dTMP + H2O <=> Thymidine + Orthophosphate (R01569, EC 3.1.3.5). Catalysed by 5'-nucleotidase: A7A1_2343; 2',3'-cyclic-nucleotide 2'-phosphodiesterase / 3'-nucleotidase / 5'-nucleotidase: A7A1_0633.
- Thymidine => dTMP. ATP + Thymidine <=> ADP + dTMP (R01567, EC 2.7.1.21). Catalysed by thymidine kinase: A7A1_2736.
- Thymidine <=> Thymine. Thymidine + Orthophosphate <=> Thymine + 2-Deoxy-D-ribose 1-phosphate (R01570, EC 2.4.2.2). Catalysed by pyrimidine-nucleoside phosphorylase: A7A1_2001.
- dTTP => dTMP. dTTP + H2O <=> dTMP + Diphosphate (R11323, EC 3.6.1.-). Catalysed by nucleoside triphosphate pyrophosphatase: A7A1_0446.
- Adenosine <=> Adenine. Adenosine + Orthophosphate <=> Adenine + alpha-D-Ribose 1-phosphate (R01561, EC 2.4.2.1). Catalysed by purine-nucleoside phosphorylase: A7A1_3043; purine-nucleoside phosphorylase: A7A1_2834; purine-nucleoside/S-methyl-5'-thioadenosine phosphorylase / adenosine deaminase: A7A1_0488.
- Xanthine => Xanthosine 5'-phosphate. Xanthosine 5'-phosphate + Diphosphate <=> Xanthine + 5-Phospho-alpha-D-ribose 1-diphosphate (R02142, EC 2.4.2.22, 2.4.2.8). Catalysed by hypoxanthine phosphoribosyltransferase: A7A1_0880; xanthine phosphoribosyltransferase: A7A1_2893.
- Xanthosine 5'-phosphate => Xanthosine. Xanthosine 5'-phosphate + H2O <=> Xanthosine + Orthophosphate (R02719, EC 3.1.3.5). Catalysed by 5'-nucleotidase: A7A1_2343; 2',3'-cyclic-nucleotide 2'-phosphodiesterase / 3'-nucleotidase / 5'-nucleotidase: A7A1_0633.
- Xanthosine <=> Xanthine. Xanthosine + Orthophosphate <=> Xanthine + alpha-D-Ribose 1-phosphate (R02297, EC 2.4.2.1). Catalysed by purine-nucleoside phosphorylase: A7A1_3043; purine-nucleoside phosphorylase: A7A1_2834.
- UTP => UMP. UTP + H2O <=> UMP + Diphosphate (R00662, EC 3.6.1.-). Catalysed by nucleoside triphosphate pyrophosphatase: A7A1_0446.
- CTP => CMP. CTP + H2O <=> CMP + Diphosphate (R00515, EC 3.6.1.-). Catalysed by nucleoside triphosphate pyrophosphatase: A7A1_0446.
- XTP => Xanthosine 5'-phosphate. XTP + H2O <=> Xanthosine 5'-phosphate + Diphosphate (R02720, EC 3.6.1.66). Catalysed by XTP/dITP diphosphohydrolase: A7A1_1585.
- dIDP <=> dITP. ATP + dIDP <=> ADP + dITP (R03530, EC 2.7.4.6). Catalysed by nucleoside-diphosphate kinase: A7A1_2962.
- dITP => 2'-Deoxyinosine 5'-phosphate. dITP + H2O <=> 2'-Deoxyinosine 5'-phosphate + Diphosphate (R03531, EC 3.6.1.66). Catalysed by XTP/dITP diphosphohydrolase: A7A1_1585.
- 2'-Deoxyinosine 5'-phosphate => Deoxyinosine. 2'-Deoxyinosine 5'-phosphate + H2O <=> Deoxyinosine + Orthophosphate (R12958, EC 3.1.3.5). Catalysed by 5'-nucleotidase: A7A1_2343; 2',3'-cyclic-nucleotide 2'-phosphodiesterase / 3'-nucleotidase / 5'-nucleotidase: A7A1_0633.
- Deoxyinosine <=> Hypoxanthine. Deoxyinosine + Orthophosphate <=> Hypoxanthine + 2-Deoxy-D-ribose 1-phosphate (R02748, EC 2.4.2.1). Catalysed by purine-nucleoside phosphorylase: A7A1_3043; purine-nucleoside phosphorylase: A7A1_2834.
- IDP <=> ITP. ATP + IDP <=> ADP + ITP (R00722, EC 2.7.4.6). Catalysed by nucleoside-diphosphate kinase: A7A1_2962.
- dAMP <=> dADP. ATP + dAMP <=> ADP + dADP (R01547, EC 2.7.4.3). Catalysed by adenylate kinase: A7A1_0069.
- dAMP => Deoxyadenosine. dAMP + H2O <=> Deoxyadenosine + Orthophosphate (R02088, EC 3.1.3.5). Catalysed by 5'-nucleotidase: A7A1_2343; 2',3'-cyclic-nucleotide 2'-phosphodiesterase / 3'-nucleotidase / 5'-nucleotidase: A7A1_0633.
- Deoxyadenosine => dAMP. ATP + Deoxyadenosine <=> ADP + dAMP (R02089, EC 2.7.1.76). Catalysed by deoxyadenosine/deoxycytidine kinase: A7A1_1229.
- Deoxyadenosine <=> Adenine. Deoxyadenosine + Orthophosphate <=> Adenine + 2-Deoxy-D-ribose 1-phosphate (R02557, EC 2.4.2.1). Catalysed by purine-nucleoside phosphorylase: A7A1_3043; purine-nucleoside phosphorylase: A7A1_2834.

Modules complete in this genome:
- Adenine ribonucleotide biosynthesis, IMP => ADP,ATP (M00049)
- Guanine ribonucleotide biosynthesis, IMP => GDP,GTP (M00050)
- Pyrimidine ribonucleotide biosynthesis, UMP => UDP/UTP,CDP/CTP (M00052)
- Deoxyribonucleotide biosynthesis, ADP/GDP/CDP/UDP => dATP/dGTP/dCTP/dUTP (M00053)
- Pyrimidine deoxyribonucleotide biosynthesis, UDP => dTTP (M00938)
- Guanine ribonucleotide degradation, GMP => Urate (M00959)
- Adenine ribonucleotide degradation, AMP => Urate (M00958)
